Metabolic pathways - Cellulosimicrobium cellulans (part 2 of 7)
KEGG pathway cceu01100
Organism: Cellulosimicrobium cellulans (Prokaryotes > Bacteria > Actinomycetota > Cellulosimicrobium)
Projected from a reference pathway through KEGG orthologs, so not all of it need apply to this organism.

Methylcitrate cycle (module M00982, complete in this genome):
2. 2-Methylcitrate <=> 2-Methyl-trans-aconitate. Reaction R11263. No gene is listed for this step.
3. 2-Methyl-trans-aconitate <=> (Z)-But-2-ene-1,2,3-tricarboxylate. Reaction R11264. No gene is listed for this step.
  Alternative to steps 2-3: 2-Methylcitrate <=> (Z)-But-2-ene-1,2,3-tricarboxylate. 2-Methylcitrate <=> (Z)-But-2-ene-1,2,3-tricarboxylate + H2O (R04424, EC 4.2.1.79). Catalysed by 2-methylcitrate dehydratase: CBR64_04565.
4. (Z)-But-2-ene-1,2,3-tricarboxylate <=> (2S,3R)-3-Hydroxybutane-1,2,3-tricarboxylate. Reaction R04425. No gene is listed for this step.
5. (2S,3R)-3-Hydroxybutane-1,2,3-tricarboxylate <=> Succinate. (2S,3R)-3-Hydroxybutane-1,2,3-tricarboxylate <=> Pyruvate + Succinate (R00409, EC 4.1.3.30). Catalysed by isocitrate/methylisocitrate lyase: CBR64_14735; methylisocitrate lyase: CBR64_04560.
6. Succinate <=> Fumarate. Reaction R02164 (CBR64_15115, CBR64_15110, CBR64_15125, CBR64_15120, CBR64_10260, CBR64_10265), as in step 8 of module M00009.
7. Fumarate <=> (S)-Malate. Reaction R01082 (aspA), as in step 9 of module M00009.
8. (S)-Malate <=> Oxaloacetate. Reaction R00342 (CBR64_08070, CBR64_14175), as in step 10 of module M00009. Alternatively: Reaction R00361 (CBR64_00625), as in step 10 of module M00009.

Ornithine biosynthesis, glutamate => ornithine (module M00028, complete in this genome):
1. L-Glutamate <=> N-Acetyl-L-glutamate. Acetyl-CoA + L-Glutamate <=> CoA + N-Acetyl-L-glutamate (R00259, EC 2.3.1.1). Catalysed by amino-acid N-acetyltransferase: CBR64_12715; glutamate N-acetyltransferase / amino-acid N-acetyltransferase: CBR64_17150.
2. N-Acetyl-L-glutamate <=> N-Acetyl-L-glutamate 5-phosphate. ATP + N-Acetyl-L-glutamate <=> ADP + N-Acetyl-L-glutamate 5-phosphate (R02649, EC 2.7.2.8). Catalysed by acetylglutamate kinase: CBR64_17155.
3. N-Acetyl-L-glutamate 5-phosphate <=> N-Acetyl-L-glutamate 5-semialdehyde. N-Acetyl-L-glutamate 5-semialdehyde + Orthophosphate + NADP+ <=> N-Acetyl-L-glutamate 5-phosphate + NADPH + H+ (R03443, EC 1.2.1.38). Catalysed by N-acetyl-gamma-glutamyl-phosphate reductase: CBR64_17145.
4. N-Acetyl-L-glutamate 5-semialdehyde <=> N-Acetylornithine. N-Acetylornithine + 2-Oxoglutarate <=> N-Acetyl-L-glutamate 5-semialdehyde + L-Glutamate (R02283, EC 2.6.1.11). Catalysed by acetylornithine/N-succinyldiaminopimelate aminotransferase: argD.
5. N-Acetylornithine <=> L-Ornithine. N-Acetylornithine + L-Glutamate <=> L-Ornithine + N-Acetyl-L-glutamate (R02282, EC 2.3.1.35). Catalysed by glutamate N-acetyltransferase / amino-acid N-acetyltransferase: CBR64_17150.

Guanine ribonucleotide biosynthesis, IMP => GDP,GTP (module M00050, complete in this genome):
1. IMP <=> Xanthosine 5'-phosphate. IMP + NAD+ + H2O <=> Xanthosine 5'-phosphate + NADH + H+ (R01130, EC 1.1.1.205). Catalysed by IMP dehydrogenase: CBR64_13800, CBR64_13825.
2. Xanthosine 5'-phosphate <=> GMP. ATP + Xanthosine 5'-phosphate + Ammonia <=> AMP + Diphosphate + GMP (R01230, EC 6.3.5.2). Catalysed by GMP synthase (glutamine-hydrolysing): CBR64_04645, CBR64_13925. Alternatively: ATP + Xanthosine 5'-phosphate + L-Glutamine + H2O <=> AMP + Diphosphate + GMP + L-Glutamate (R01231, EC 6.3.5.2). Catalysed by GMP synthase (glutamine-hydrolysing): CBR64_04645, CBR64_13925.
3. GMP <=> GDP. ATP + GMP <=> ADP + GDP (R00332, EC 2.7.4.8). Catalysed by guanylate kinase: CBR64_18260.
4. GDP <=> GTP. ATP + GDP <=> ADP + GTP (R00330, EC 2.7.4.6). Catalysed by nucleoside-diphosphate kinase: CBR64_16265.

Pyrimidine ribonucleotide biosynthesis, UMP => UDP/UTP,CDP/CTP (module M00052, complete in this genome):
1. UMP <=> UDP. ATP + UMP <=> ADP + UDP (R00158, EC 2.7.4.22). Catalysed by uridylate kinase: CBR64_16385.
2. UDP <=> UTP. ATP + UDP <=> ADP + UTP (R00156, EC 2.7.4.6). Catalysed by nucleoside-diphosphate kinase: CBR64_16265.
3. UTP <=> CTP. ATP + UTP + Ammonia <=> ADP + Orthophosphate + CTP (R00571, EC 6.3.4.2). Catalysed by CTP synthase: CBR64_17270. Alternatively: ATP + UTP + L-Glutamine + H2O <=> ADP + Orthophosphate + CTP + L-Glutamate (R00573, EC 6.3.4.2). Catalysed by CTP synthase: CBR64_17270.
4. CTP <=> CDP. ATP + CDP <=> ADP + CTP (R00570, EC 2.7.4.6). Catalysed by nucleoside-diphosphate kinase: CBR64_16265.

Glucuronate degradation, glucuronate => pyruvate + glyceraldehyde-3P (module M00061, complete in this genome):
1. D-Glucuronate <=> D-Fructuronate (R01482, EC 5.3.1.12). Catalysed by glucuronate isomerase: CBR64_12235.
2. D-Fructuronate <=> D-Mannonate. D-Mannonate + NAD+ <=> D-Fructuronate + NADH + H+ (R02454, EC 1.1.1.57). Catalysed by fructuronate reductase: CBR64_12285.
3. D-Mannonate <=> 2-Dehydro-3-deoxy-D-gluconate. D-Mannonate <=> 2-Dehydro-3-deoxy-D-gluconate + H2O (R05606, EC 4.2.1.8). Catalysed by mannonate dehydratase: CBR64_12290; mannonate dehydratase: CBR64_08145, CBR64_08600.
4. 2-Dehydro-3-deoxy-D-gluconate <=> 2-Dehydro-3-deoxy-6-phospho-D-gluconate. ATP + 2-Dehydro-3-deoxy-D-gluconate <=> ADP + 2-Dehydro-3-deoxy-6-phospho-D-gluconate (R01541, EC 2.7.1.45). Catalysed by 2-dehydro-3-deoxygluconokinase: CBR64_14620.
5. 2-Dehydro-3-deoxy-6-phospho-D-gluconate <=> Pyruvate + D-Glyceraldehyde 3-phosphate. 2-Dehydro-3-deoxy-6-phospho-D-gluconate <=> D-Glyceraldehyde 3-phosphate + Pyruvate (R05605, EC 4.1.2.14). Catalysed by 2-dehydro-3-deoxyphosphogluconate aldolase / (4S)-4-hydroxy-2-oxoglutarate aldolase: CBR64_14615.

NAD biosynthesis, aspartate => quinolinate => NAD (module M00115, complete in this genome):
1. L-Aspartate <=> Iminoaspartate. L-Aspartate + Oxygen <=> Iminoaspartate + Hydrogen peroxide (R00481, EC 1.4.3.16). Catalysed by L-aspartate oxidase: CBR64_04055.
2. Iminoaspartate <=> Quinolinate. Quinolinate + 2 H2O + Orthophosphate <=> Iminoaspartate + Glycerone phosphate (R04292, EC 2.5.1.72). Catalysed by quinolinate synthase: CBR64_20255.
3. Quinolinate <=> Nicotinate D-ribonucleotide. Nicotinate D-ribonucleotide + Diphosphate + CO2 <=> Quinolinate + 5-Phospho-alpha-D-ribose 1-diphosphate (R03348, EC 2.4.2.19). Catalysed by nicotinate-nucleotide pyrophosphorylase (carboxylating): CBR64_04050.
4. Nicotinate D-ribonucleotide <=> Deamino-NAD+. ATP + Nicotinate D-ribonucleotide <=> Diphosphate + Deamino-NAD+ (R03005, EC 2.7.7.1, 2.7.7.18). Catalysed by nicotinate-nucleotide adenylyltransferase: CBR64_00750; HTH-type transcriptional regulator, transcriptional repressor of NAD biosynthesis genes: CBR64_04310.
5. Deamino-NAD+ <=> NAD+. ATP + Deamino-NAD+ + L-Glutamine + H2O <=> AMP + Diphosphate + NAD+ + L-Glutamate (R00257, EC 6.3.5.1). Catalysed by NAD+ synthase (glutamine-hydrolysing): CBR64_20585.

Pantothenate biosynthesis, valine/L-aspartate => pantothenate (module M00119, complete in this genome):
1. L-Valine <=> 3-Methyl-2-oxobutanoic acid. Reaction R01214 (CBR64_01230, CBR64_17745), as in step 5 of module M00019.
2. 3-Methyl-2-oxobutanoic acid <=> 2-Dehydropantoate. 5,10-Methylenetetrahydrofolate + 3-Methyl-2-oxobutanoic acid + H2O <=> Tetrahydrofolate + 2-Dehydropantoate (R01226, EC 2.1.2.11). Catalysed by 3-methyl-2-oxobutanoate hydroxymethyltransferase: CBR64_20590.
3. 2-Dehydropantoate <=> (R)-Pantoate. (R)-Pantoate + NADP+ <=> 2-Dehydropantoate + NADPH + H+ (R02472, EC 1.1.1.169). Catalysed by 2-dehydropantoate 2-reductase: CBR64_09445.
4. New starting compound: L-Aspartate <=> beta-Alanine. L-Aspartate <=> beta-Alanine + CO2 (R00489, EC 4.1.1.11, 4.1.1.15). Catalysed by aspartate 1-decarboxylase: CBR64_04060; glutamate decarboxylase: CBR64_08420.
5. (R)-Pantoate + beta-Alanine <=> Pantothenate. ATP + (R)-Pantoate + beta-Alanine <=> AMP + Diphosphate + Pantothenate (R02473, EC 6.3.2.1). Catalysed by pantoate--beta-alanine ligase: CBR64_04065.

Coenzyme A biosynthesis, pantothenate => CoA (module M00120, complete in this genome):
1. Pantothenate <=> D-4'-Phosphopantothenate. ATP + Pantothenate <=> ADP + D-4'-Phosphopantothenate (R03018, EC 2.7.1.33). Catalysed by type I pantothenate kinase: CBR64_13695.
2. D-4'-Phosphopantothenate <=> (R)-4'-Phosphopantothenoyl-L-cysteine. CTP + D-4'-Phosphopantothenate + L-Cysteine <=> CMP + Diphosphate + (R)-4'-Phosphopantothenoyl-L-cysteine (R04231, EC 6.3.2.5). Catalysed by phosphopantothenoylcysteine decarboxylase / phosphopantothenate---cysteine ligase: CBR64_18270.
3. (R)-4'-Phosphopantothenoyl-L-cysteine <=> Pantetheine 4'-phosphate. (R)-4'-Phosphopantothenoyl-L-cysteine <=> Pantetheine 4'-phosphate + CO2 (R03269, EC 4.1.1.36). Catalysed by phosphopantothenoylcysteine decarboxylase / phosphopantothenate---cysteine ligase: CBR64_18270.
4. Pantetheine 4'-phosphate <=> Dephospho-CoA. ATP + Pantetheine 4'-phosphate <=> Diphosphate + Dephospho-CoA (R03035, EC 2.7.7.3). Catalysed by pantetheine-phosphate adenylyltransferase: CBR64_00870.
5. Dephospho-CoA <=> CoA. ATP + Dephospho-CoA <=> ADP + CoA (R00130, EC 2.7.1.24). Catalysed by dephospho-CoA kinase: CBR64_19210.

Methionine degradation (module M00035, complete in this genome):
1. L-Methionine <=> S-Adenosyl-L-methionine. Orthophosphate + Diphosphate + S-Adenosyl-L-methionine <=> ATP + L-Methionine + H2O (R00177, EC 2.5.1.6). Catalysed by S-adenosylmethionine synthetase: CBR64_18275.
2. S-Adenosyl-L-methionine <=> S-Adenosyl-L-homocysteine. S-Adenosyl-L-methionine + DNA cytosine <=> S-Adenosyl-L-homocysteine + 5-Methylcytosine in DNA (R04858, EC 2.1.1.37). Catalysed by DNA (cytosine-5)-methyltransferase 1: CBR64_07795.
3. S-Adenosyl-L-homocysteine <=> L-Homocysteine. S-Adenosyl-L-homocysteine + H2O <=> Adenosine + L-Homocysteine (R00192, EC 3.13.2.1). Catalysed by adenosylhomocysteinase: CBR64_02265.
4. L-Serine + L-Homocysteine <=> L-Cystathionine. L-Serine + L-Homocysteine <=> L-Cystathionine + H2O (R01290, EC 4.2.1.22). Catalysed by cystathionine beta-synthase: CBR64_02900, CBR64_11265.

UDP-Glc biosynthesis, Glc => UDP-Glc (module M00549, complete in this genome):
1. alpha-D-Glucose <=> alpha-D-Glucose 6-phosphate. Reaction R01786 (CBR64_08485, CBR64_15545, CBR64_20155), as in step 1 of module M00001. Alternatively: Reaction R02189 (CBR64_13635, CBR64_20610), as in step 1 of module M00001.
2. alpha-D-Glucose 6-phosphate <=> D-Glucose 1-phosphate. D-Glucose 1-phosphate <=> alpha-D-Glucose 6-phosphate (R00959, EC 5.4.2.2). Catalysed by phosphoglucomutase: CBR64_10270.
3. D-Glucose 1-phosphate <=> UDP-glucose. UTP + D-Glucose 1-phosphate <=> Diphosphate + UDP-glucose (R00289, EC 2.7.7.9). Catalysed by UTP--glucose-1-phosphate uridylyltransferase: CBR64_18615.

Leucine biosynthesis, 2-oxoisovalerate => 2-oxoisocaproate (module M00432, complete in this genome):
1. 3-Methyl-2-oxobutanoic acid + Acetyl-CoA <=> alpha-Isopropylmalate. alpha-Isopropylmalate + CoA <=> Acetyl-CoA + 3-Methyl-2-oxobutanoic acid + H2O (R01213, EC 2.3.3.13). Catalysed by 2-isopropylmalate synthase: CBR64_00290, CBR64_01220, CBR64_17140.
2. alpha-Isopropylmalate => (2R,3S)-3-Isopropylmalate. alpha-Isopropylmalate <=> 2-Isopropylmaleate + H2O (R03968, EC 4.2.1.33). Catalysed by 3-isopropylmalate/(R)-2-methylmalate dehydratase large subunit: CBR64_01035; 3-isopropylmalate/(R)-2-methylmalate dehydratase small subunit: CBR64_01030. Then: (2R,3S)-3-Isopropylmalate <=> 2-Isopropylmaleate + H2O (R04001, EC 4.2.1.33). Catalysed by 3-isopropylmalate/(R)-2-methylmalate dehydratase large subunit: CBR64_01035; 3-isopropylmalate/(R)-2-methylmalate dehydratase small subunit: CBR64_01030.
3. (2R,3S)-3-Isopropylmalate <=> 4-Methyl-2-oxopentanoate. (2R,3S)-3-Isopropylmalate + NAD+ <=> (2S)-2-Isopropyl-3-oxosuccinate + NADH + H+ (R04426, EC 1.1.1.85). Catalysed by 3-isopropylmalate dehydrogenase: CBR64_01235. Then: 4-Methyl-2-oxopentanoate + CO2 <=> (2S)-2-Isopropyl-3-oxosuccinate (R01652). Non-enzymatic.

dTDP-L-Rha biosynthesis, Glc-1P => dTDP-L-Rha (module M00793, complete in this genome):
1. D-Glucose 1-phosphate <=> dTDP-glucose. dTTP + D-Glucose 1-phosphate <=> Diphosphate + dTDP-glucose (R02328, EC 2.7.7.24). Catalysed by glucose-1-phosphate thymidylyltransferase: CBR64_02340.
2. dTDP-glucose <=> dTDP-4-oxo-6-deoxy-D-glucose. dTDP-glucose <=> dTDP-4-oxo-6-deoxy-D-glucose + H2O (R06513, EC 4.2.1.46). Catalysed by dTDP-glucose 4,6-dehydratase: CBR64_02360.
3. dTDP-4-oxo-6-deoxy-D-glucose <=> dTDP-4-dehydro-beta-L-rhamnose (R06514, EC 5.1.3.13). Catalysed by dTDP-4-dehydrorhamnose 3,5-epimerase: CBR64_02355.
4. dTDP-4-dehydro-beta-L-rhamnose <=> dTDP-L-rhamnose. dTDP-L-rhamnose + NADP+ <=> dTDP-4-dehydro-beta-L-rhamnose + NADPH + H+ (R02777, EC 1.1.1.133). Catalysed by dTDP-4-dehydrorhamnose reductase: CBR64_02345.

Lipoic acid biosynthesis, plants and bacteria, octanoyl-ACP => dihydrolipoyl-E2/H (module M00881, complete in this genome):
1. Octanoyl-[acp] <=> [Lipoyl-carrier protein E2]-N6-octanoyl-L-lysine. Octanoyl-[acp] + Lipoyl-carrier protein E2 <=> [Lipoyl-carrier protein E2]-N6-octanoyl-L-lysine + Acyl-carrier protein (R12427, EC 2.3.1.181). Catalysed by lipoyl(octanoyl) transferase: CBR64_20390.
2. [Lipoyl-carrier protein E2]-N6-octanoyl-L-lysine <=> Enzyme N6-(dihydrolipoyl)lysine. [Lipoyl-carrier protein E2]-N6-octanoyl-L-lysine + [Fe-S] cluster scaffold protein carrying a [4Fe-4S]2+ cluster + 2 S-Adenosyl-L-methionine + 2 Reduced [2Fe-2S] ferredoxin + 8 H+ <=> Enzyme N6-(dihydrolipoyl)lysine + [Fe-S] cluster scaffold protein + 2 Hydrogen sulfide + 4 Fe2+ + 2 L-Methionine + 2 5'-Deoxyadenosine + 2 Oxidized [2Fe-2S] ferredoxin (R12423, EC 2.8.1.8). Catalysed by lipoyl synthase: CBR64_20400.
3. From the substrate of step 1: Octanoyl-[acp] <=> [Glycine cleavage system H]-N6-octanoyl-L-lysine. Octanoyl-[acp] + Glycine cleavage system H <=> [Glycine cleavage system H]-N6-octanoyl-L-lysine + Acyl-carrier protein (R12428, EC 2.3.1.181). Catalysed by lipoyl(octanoyl) transferase: CBR64_20390.
4. [Glycine cleavage system H]-N6-octanoyl-L-lysine <=> Dihydrolipoylprotein. [Glycine cleavage system H]-N6-octanoyl-L-lysine + [Fe-S] cluster scaffold protein carrying a [4Fe-4S]2+ cluster + 2 S-Adenosyl-L-methionine + 2 Reduced [2Fe-2S] ferredoxin + 8 H+ <=> Dihydrolipoylprotein + [Fe-S] cluster scaffold protein + 2 Hydrogen sulfide + 4 Fe2+ + 2 L-Methionine + 2 5'-Deoxyadenosine + 2 Oxidized [2Fe-2S] ferredoxin (R12424, EC 2.8.1.8). Catalysed by lipoyl synthase: CBR64_20400.

Serine biosynthesis, glycerate-3P => serine (module M00020, complete in this genome):
1. 3-Phospho-D-glycerate <=> 3-Phosphonooxypyruvate. 3-Phospho-D-glycerate + NAD+ <=> 3-Phosphonooxypyruvate + NADH + H+ (R01513, EC 1.1.1.95). Catalysed by D-3-phosphoglycerate dehydrogenase / 2-oxoglutarate reductase: CBR64_12635, CBR64_16785.
2. 3-Phosphonooxypyruvate <=> O-Phospho-L-serine. O-Phospho-L-serine + 2-Oxoglutarate <=> 3-Phosphonooxypyruvate + L-Glutamate (R04173, EC 2.6.1.52). Catalysed by phosphoserine aminotransferase: CBR64_03645.
3. O-Phospho-L-serine <=> L-Serine. O-Phospho-L-serine + H2O <=> L-Serine + Orthophosphate (R00582, EC 3.1.3.3). Catalysed by phosphoserine phosphatase: CBR64_19965.

C10-C20 isoprenoid biosynthesis, bacteria (module M00364, complete in this genome):
1. Dimethylallyl diphosphate + Isopentenyl diphosphate <=> Geranyl diphosphate. Dimethylallyl diphosphate + Isopentenyl diphosphate <=> Diphosphate + Geranyl diphosphate (R01658, EC 2.5.1.1). Catalysed by geranylgeranyl diphosphate synthase, type I: CBR64_20120.
2. Geranyl diphosphate + Isopentenyl diphosphate <=> trans,trans-Farnesyl diphosphate. Geranyl diphosphate + Isopentenyl diphosphate <=> Diphosphate + trans,trans-Farnesyl diphosphate (R02003, EC 2.5.1.10). Catalysed by geranylgeranyl diphosphate synthase, type I: CBR64_20120.
3. trans,trans-Farnesyl diphosphate + Isopentenyl diphosphate <=> Geranylgeranyl diphosphate. trans,trans-Farnesyl diphosphate + Isopentenyl diphosphate <=> Diphosphate + Geranylgeranyl diphosphate (R02061, EC 2.5.1.29). Catalysed by geranylgeranyl diphosphate synthase, type I: CBR64_20120.

Proline biosynthesis, glutamate => proline (module M00015, complete in this genome):
1. L-Glutamate <=> L-Glutamyl 5-phosphate. ATP + L-Glutamate <=> ADP + L-Glutamyl 5-phosphate (R00239, EC 2.7.2.11). Catalysed by glutamate 5-kinase: CBR64_00760.
2. L-Glutamyl 5-phosphate <=> L-Glutamate 5-semialdehyde. L-Glutamate 5-semialdehyde + Orthophosphate + NADP+ <=> L-Glutamyl 5-phosphate + NADPH + H+ (R03313, EC 1.2.1.41). Catalysed by glutamate-5-semialdehyde dehydrogenase: CBR64_00755.
3. L-Glutamate 5-semialdehyde <=> (S)-1-Pyrroline-5-carboxylate. L-Glutamate 5-semialdehyde <=> (S)-1-Pyrroline-5-carboxylate + H2O (R03314). Non-enzymatic.
4. (S)-1-Pyrroline-5-carboxylate <=> L-Proline. L-Proline + NADP+ <=> (S)-1-Pyrroline-5-carboxylate + NADPH + H+ (R01251, EC 1.5.1.2). Catalysed by pyrroline-5-carboxylate reductase: CBR64_12800.

Dissimilatory nitrate reduction, nitrate => ammonia (module M00530, complete in this genome):
1. Nitrate <=> Nitrite. Nitrite + Acceptor + H2O <=> Nitrate + Reduced acceptor (R00798, EC 1.7.99.-). Catalysed by assimilatory nitrate reductase electron transfer subunit: CBR64_09830; nitrate reductase / nitrite oxidoreductase, alpha subunit: CBR64_05545, CBR64_15305; nitrate reductase / nitrite oxidoreductase, beta subunit: CBR64_05550, CBR64_15300; assimilatory nitrate reductase catalytic subunit: CBR64_09825; nitrate reductase gamma subunit: CBR64_05560, CBR64_15290. Alternatively: Nitrate + Hydroquinone <=> Nitrite + Quinone + H2O (R09497, EC 1.7.5.1). Catalysed by nitrate reductase / nitrite oxidoreductase, alpha subunit: CBR64_05545, CBR64_15305; nitrate reductase / nitrite oxidoreductase, beta subunit: CBR64_05550, CBR64_15300; nitrate reductase gamma subunit: CBR64_05560, CBR64_15290.
2. Nitrite <=> Ammonia. Ammonia + 3 NAD+ + 2 H2O <=> Nitrite + 3 NADH + 3 H+ (R00787, EC 1.7.1.15). Catalysed by nitrite reductase (NADH) large subunit: CBR64_09835, CBR64_17365; nitrite reductase (NADH) small subunit: CBR64_09840, CBR64_17370.

GDP-Man biosynthesis, Fru-6P => GDP-Man (module M01000, complete in this genome):
1. D-Fructose 6-phosphate <=> D-Mannose 6-phosphate. D-Mannose 6-phosphate <=> D-Fructose 6-phosphate (R00772, EC 5.3.1.8). Catalysed by mannose-6-phosphate isomerase: CBR64_03660, CBR64_14125.
2. D-Mannose 6-phosphate <=> D-Mannose 1-phosphate (R01818, EC 5.4.2.8). Catalysed by phosphomannomutase: CBR64_02300, CBR64_14120, CBR64_15210.
3. D-Mannose 1-phosphate <=> GDP-mannose. GTP + D-Mannose 1-phosphate <=> Diphosphate + GDP-mannose (R00885, EC 2.7.7.13). Catalysed by mannose-1-phosphate guanylyltransferase: CBR64_15130.

Cysteine biosynthesis, serine => cysteine (module M00021, complete in this genome):
1. L-Serine <=> O-Acetyl-L-serine. L-Serine + Acetyl-CoA <=> O-Acetyl-L-serine + CoA (R00586, EC 2.3.1.30). Catalysed by serine O-acetyltransferase: CBR64_16040.
2. O-Acetyl-L-serine + Hydrogen sulfide <=> L-Cysteine. O-Acetyl-L-serine + Hydrogen sulfide <=> L-Cysteine + Acetate (R00897, EC 2.5.1.47). Catalysed by cysteine synthase: CBR64_16045.

Phosphate acetyltransferase-acetate kinase pathway, acetyl-CoA => acetate (module M00579, complete in this genome):
1. Acetyl-CoA <=> Acetyl phosphate. Acetyl-CoA + Orthophosphate <=> CoA + Acetyl phosphate (R00230, EC 2.3.1.8). Catalysed by phosphate acetyltransferase: CBR64_13860.
2. Acetyl phosphate <=> Acetate. ATP + Acetate <=> ADP + Acetyl phosphate (R00315, EC 2.7.2.1). Catalysed by acetate kinase: CBR64_13855.

Proline degradation, proline => glutamate (module M00970, complete in this genome):
1. L-Proline <=> (S)-1-Pyrroline-5-carboxylate. L-Proline + Quinone <=> (S)-1-Pyrroline-5-carboxylate + Hydroquinone (R01253, EC 1.5.5.2). Catalysed by RHH-type transcriptional regulator, proline utilization regulon repressor / proline dehydrogenase / delta 1-pyrroline-5-carboxylate dehydrogenase: CBR64_02645.
2. (S)-1-Pyrroline-5-carboxylate <=> L-Glutamate 5-semialdehyde. L-Glutamate 5-semialdehyde <=> (S)-1-Pyrroline-5-carboxylate + H2O (R03314). Non-enzymatic.
3. L-Glutamate 5-semialdehyde <=> L-Glutamate. L-Glutamate 5-semialdehyde + NADP+ + H2O <=> L-Glutamate + NADPH + H+ (R13148, EC 1.2.1.88). Catalysed by RHH-type transcriptional regulator, proline utilization regulon repressor / proline dehydrogenase / delta 1-pyrroline-5-carboxylate dehydrogenase: CBR64_02645.

GDP-L-Fuc biosynthesis, GDP-Man => GDP-L-Fuc (module M01016, complete in this genome):
1. GDP-mannose <=> GDP-4-dehydro-6-deoxy-D-mannose. GDP-mannose <=> GDP-4-dehydro-6-deoxy-D-mannose + H2O (R00888, EC 4.2.1.47). Catalysed by GDPmannose 4,6-dehydratase: CBR64_17880.
2. GDP-4-dehydro-6-deoxy-D-mannose <=> GDP-L-fucose. GDP-L-fucose + NADP+ <=> GDP-4-dehydro-6-deoxy-D-mannose + NADPH + H+ (R05692, EC 1.1.1.271). Catalysed by GDP-L-fucose synthase: CBR64_17885.

UDP-Galf biosynthesis, UDP-Glc => UDP-Galf (module M01004, complete in this genome):
1. UDP-glucose <=> UDP-alpha-D-galactose (R00291, EC 5.1.3.2). Catalysed by UDP-glucose 4-epimerase: CBR64_02365, CBR64_04295, CBR64_11440.
2. UDP-alpha-D-galactose <=> UDP-alpha-D-galactofuranose (R00505, EC 5.4.99.9). Catalysed by UDP-galactopyranose mutase: CBR64_02405.

beta-Oxidation (module M00087, partly present):
1. Palmitoyl-CoA <=> trans-Hexadec-2-enoyl-CoA. Palmitoyl-CoA + FAD <=> trans-Hexadec-2-enoyl-CoA + FADH2 (R01279, EC 1.3.3.6, 1.3.8.7). Catalysed by acyl-CoA oxidase: CBR64_11055; acyl-CoA dehydrogenase: CBR64_08275.
2. trans-Hexadec-2-enoyl-CoA <=> (S)-3-Hydroxyhexadecanoyl-CoA. Reaction R04738. No gene is listed for this step.
3. (S)-3-Hydroxyhexadecanoyl-CoA <=> 3-Oxopalmitoyl-CoA. Reaction R04737. No gene is listed for this step.
4. 3-Oxopalmitoyl-CoA <=> Tetradecanoyl-CoA + Acetyl-CoA. Tetradecanoyl-CoA + Acetyl-CoA <=> CoA + 3-Oxopalmitoyl-CoA (R03991, EC 2.3.1.16). Catalysed by acetyl-CoA acyltransferase: CBR64_17600.
5. Tetradecanoyl-CoA <=> trans-Tetradec-2-enoyl-CoA. Tetradecanoyl-CoA + FAD <=> trans-Tetradec-2-enoyl-CoA + FADH2 (R03990, EC 1.3.3.6, 1.3.8.7). Catalysed by acyl-CoA oxidase: CBR64_11055; acyl-CoA dehydrogenase: CBR64_08275.
6. trans-Tetradec-2-enoyl-CoA <=> (S)-3-Hydroxytetradecanoyl-CoA. Reaction R04740. No gene is listed for this step.
7. (S)-3-Hydroxytetradecanoyl-CoA <=> 3-Oxotetradecanoyl-CoA. Reaction R04739. No gene is listed for this step.
8. 3-Oxotetradecanoyl-CoA <=> Lauroyl-CoA + Acetyl-CoA. Lauroyl-CoA + Acetyl-CoA <=> CoA + 3-Oxotetradecanoyl-CoA (R03858, EC 2.3.1.16). Catalysed by acetyl-CoA acyltransferase: CBR64_17600.
9. Lauroyl-CoA <=> 2-trans-Dodecenoyl-CoA. Lauroyl-CoA + FAD <=> 2-trans-Dodecenoyl-CoA + FADH2 (R03857, EC 1.3.3.6, 1.3.8.7). Catalysed by acyl-CoA oxidase: CBR64_11055; acyl-CoA dehydrogenase: CBR64_08275.
10. 2-trans-Dodecenoyl-CoA <=> (S)-3-Hydroxydodecanoyl-CoA. Reaction R04170. No gene is listed for this step.
11. (S)-3-Hydroxydodecanoyl-CoA <=> 3-Oxododecanoyl-CoA. Reaction R04741. No gene is listed for this step.
12. 3-Oxododecanoyl-CoA <=> Decanoyl-CoA + Acetyl-CoA. Decanoyl-CoA + Acetyl-CoA <=> CoA + 3-Oxododecanoyl-CoA (R04742, EC 2.3.1.16). Catalysed by acetyl-CoA acyltransferase: CBR64_17600.
13. Decanoyl-CoA <=> trans-Dec-2-enoyl-CoA. Decanoyl-CoA + FAD <=> trans-Dec-2-enoyl-CoA + FADH2 (R04754, EC 1.3.3.6, 1.3.8.7). Catalysed by acyl-CoA oxidase: CBR64_11055; acyl-CoA dehydrogenase: CBR64_08275.
14. trans-Dec-2-enoyl-CoA <=> (S)-Hydroxydecanoyl-CoA. Reaction R04744. No gene is listed for this step.
15. (S)-Hydroxydecanoyl-CoA <=> 3-Oxodecanoyl-CoA. Reaction R04743. No gene is listed for this step.
16. 3-Oxodecanoyl-CoA <=> Octanoyl-CoA + Acetyl-CoA. Octanoyl-CoA + Acetyl-CoA <=> CoA + 3-Oxodecanoyl-CoA (R03778, EC 2.3.1.16). Catalysed by acetyl-CoA acyltransferase: CBR64_17600.
17. Octanoyl-CoA <=> trans-Oct-2-enoyl-CoA. Octanoyl-CoA + FAD <=> trans-Oct-2-enoyl-CoA + FADH2 (R03777, EC 1.3.3.6, 1.3.8.7). Catalysed by acyl-CoA oxidase: CBR64_11055; acyl-CoA dehydrogenase: CBR64_08275.
18. trans-Oct-2-enoyl-CoA <=> (S)-3-Hydroxyoctanoyl-CoA. Reaction R04746. No gene is listed for this step.
19. (S)-3-Hydroxyoctanoyl-CoA <=> 3-Oxooctanoyl-CoA. Reaction R04745. No gene is listed for this step.
20. 3-Oxooctanoyl-CoA <=> Hexanoyl-CoA + Acetyl-CoA. Hexanoyl-CoA + Acetyl-CoA <=> CoA + 3-Oxooctanoyl-CoA (R04747, EC 2.3.1.16). Catalysed by acetyl-CoA acyltransferase: CBR64_17600.
21. Hexanoyl-CoA <=> trans-Hex-2-enoyl-CoA. Hexanoyl-CoA + FAD <=> trans-Hex-2-enoyl-CoA + FADH2 (R04751, EC 1.3.3.6, 1.3.8.7). Catalysed by acyl-CoA oxidase: CBR64_11055; acyl-CoA dehydrogenase: CBR64_08275.
22. trans-Hex-2-enoyl-CoA <=> (S)-Hydroxyhexanoyl-CoA. Reaction R04749. No gene is listed for this step.
23. (S)-Hydroxyhexanoyl-CoA <=> 3-Oxohexanoyl-CoA. Reaction R04748. No gene is listed for this step.
24. 3-Oxohexanoyl-CoA <=> Butanoyl-CoA + Acetyl-CoA. Acetyl-CoA + Butanoyl-CoA <=> CoA + 3-Oxohexanoyl-CoA (R01177, EC 2.3.1.16, 2.3.1.9). Catalysed by acetyl-CoA C-acetyltransferase: CBR64_05015, CBR64_11045, CBR64_14750, CBR64_15780; acetyl-CoA acyltransferase: CBR64_17600.
25. Butanoyl-CoA <=> Crotonoyl-CoA. Butanoyl-CoA + FAD <=> FADH2 + Crotonoyl-CoA (R01175, EC 1.3.3.6, 1.3.8.7). Catalysed by acyl-CoA oxidase: CBR64_11055; acyl-CoA dehydrogenase: CBR64_08275.
26. Crotonoyl-CoA <=> (S)-3-Hydroxybutanoyl-CoA. Reaction R03026. No gene is listed for this step.
27. (S)-3-Hydroxybutanoyl-CoA <=> Acetoacetyl-CoA. Reaction R01975. No gene is listed for this step.
28. Acetoacetyl-CoA <=> Acetyl-CoA. 2 Acetyl-CoA <=> CoA + Acetoacetyl-CoA (R00238, EC 2.3.1.16, 2.3.1.9). Catalysed by acetyl-CoA C-acetyltransferase: CBR64_05015, CBR64_11045, CBR64_14750, CBR64_15780; acetyl-CoA acyltransferase: CBR64_17600.

De novo purine biosynthesis, PRPP + glutamine => IMP (module M00048, partly present):
1. 5-Phospho-alpha-D-ribose 1-diphosphate + L-Glutamine <=> 5-Phosphoribosylamine. 5-Phosphoribosylamine + Diphosphate + L-Glutamate <=> L-Glutamine + 5-Phospho-alpha-D-ribose 1-diphosphate + H2O (R01072, EC 2.4.2.14). Catalysed by amidophosphoribosyltransferase: CBR64_11380.
2. 5-Phosphoribosylamine <=> 5'-Phosphoribosylglycinamide. ATP + 5-Phosphoribosylamine + Glycine <=> ADP + Orthophosphate + 5'-Phosphoribosylglycinamide (R04144, EC 6.3.4.13). Catalysed by phosphoribosylamine---glycine ligase: CBR64_10905.
3. 5'-Phosphoribosylglycinamide <=> 5'-Phosphoribosyl-N-formylglycinamide. 10-Formyltetrahydrofolate + 5'-Phosphoribosylglycinamide <=> Tetrahydrofolate + 5'-Phosphoribosyl-N-formylglycinamide (R04325, EC 2.1.2.2). Catalysed by phosphoribosylglycinamide formyltransferase 1: CBR64_14135, CBR64_14520.
4. 5'-Phosphoribosyl-N-formylglycinamide <=> 2-(Formamido)-N1-(5'-phosphoribosyl)acetamidine. ATP + 5'-Phosphoribosyl-N-formylglycinamide + L-Glutamine + H2O <=> ADP + Orthophosphate + 2-(Formamido)-N1-(5'-phosphoribosyl)acetamidine + L-Glutamate (R04463, EC 6.3.5.3). Catalysed by phosphoribosylformylglycinamidine synthase subunit PurS: CBR64_10935; phosphoribosylformylglycinamidine synthase subunit PurQ / glutaminase: CBR64_10940; phosphoribosylformylglycinamidine synthase subunit PurL: CBR64_11110.
5. 2-(Formamido)-N1-(5'-phosphoribosyl)acetamidine <=> Aminoimidazole ribotide. ATP + 2-(Formamido)-N1-(5'-phosphoribosyl)acetamidine <=> ADP + Orthophosphate + Aminoimidazole ribotide (R04208, EC 6.3.3.1). Catalysed by phosphoribosylformylglycinamidine cyclo-ligase: CBR64_11385.
6. Aminoimidazole ribotide <=> 5-Carboxyamino-1-(5-phospho-D-ribosyl)imidazole. ATP + Aminoimidazole ribotide + HCO3- <=> ADP + Orthophosphate + 5-Carboxyamino-1-(5-phospho-D-ribosyl)imidazole (R07404, EC 6.3.4.18). Catalysed by 5-(carboxyamino)imidazole ribonucleotide synthase: CBR64_02550.
7. 5-Carboxyamino-1-(5-phospho-D-ribosyl)imidazole <=> 1-(5-Phospho-D-ribosyl)-5-amino-4-imidazolecarboxylate (R07405, EC 5.4.99.18). Catalysed by 5-(carboxyamino)imidazole ribonucleotide mutase: CBR64_02545.
8. 1-(5-Phospho-D-ribosyl)-5-amino-4-imidazolecarboxylate <=> 1-(5'-Phosphoribosyl)-5-amino-4-(N-succinocarboxamide)-imidazole. ATP + 1-(5-Phospho-D-ribosyl)-5-amino-4-imidazolecarboxylate + L-Aspartate <=> ADP + Orthophosphate + 1-(5'-Phosphoribosyl)-5-amino-4-(N-succinocarboxamide)-imidazole (R04591, EC 6.3.2.6). Catalysed by phosphoribosylaminoimidazole-succinocarboxamide synthase: CBR64_10915.
9. 1-(5'-Phosphoribosyl)-5-amino-4-(N-succinocarboxamide)-imidazole <=> 1-(5'-Phosphoribosyl)-5-amino-4-imidazolecarboxamide. Reaction R04559. No gene is listed for this step.
10. 1-(5'-Phosphoribosyl)-5-amino-4-imidazolecarboxamide <=> 1-(5'-Phosphoribosyl)-5-formamido-4-imidazolecarboxamide. 10-Formyltetrahydrofolate + 1-(5'-Phosphoribosyl)-5-amino-4-imidazolecarboxamide <=> Tetrahydrofolate + 1-(5'-Phosphoribosyl)-5-formamido-4-imidazolecarboxamide (R04560, EC 2.1.2.3). Catalysed by phosphoribosylaminoimidazolecarboxamide formyltransferase / IMP cyclohydrolase: CBR64_14150.
11. 1-(5'-Phosphoribosyl)-5-formamido-4-imidazolecarboxamide <=> IMP. IMP + H2O <=> 1-(5'-Phosphoribosyl)-5-formamido-4-imidazolecarboxamide (R01127, EC 3.5.4.10). Catalysed by phosphoribosylaminoimidazolecarboxamide formyltransferase / IMP cyclohydrolase: CBR64_14150.

Reductive citrate cycle (Arnon-Buchanan cycle) (module M00173, partly present):
1. Acetyl-CoA <=> Pyruvate. Reaction R01196 or R10866. No gene is listed for this step.
2. Pyruvate <=> Phosphoenolpyruvate. ATP + Pyruvate + Orthophosphate <=> AMP + Phosphoenolpyruvate + Diphosphate (R00206, EC 2.7.9.1). Catalysed by pyruvate, orthophosphate dikinase: CBR64_10090.
3. Phosphoenolpyruvate <=> Oxaloacetate. Orthophosphate + Oxaloacetate <=> H2O + Phosphoenolpyruvate + CO2 (R00345, EC 4.1.1.31). Catalysed by phosphoenolpyruvate carboxylase: CBR64_20620.
  Alternative to steps 2-3: Pyruvate <=> Oxaloacetate. ATP + Pyruvate + HCO3- <=> ADP + Orthophosphate + Oxaloacetate (R00344, EC 6.4.1.1). Catalysed by pyruvate carboxylase: CBR64_18400.
4. Oxaloacetate <=> (S)-Malate. Reaction R00342 (CBR64_08070, CBR64_14175), as in step 10 of module M00009.
5. (S)-Malate <=> Fumarate. Reaction R01082 (aspA), as in step 9 of module M00009.
6. Fumarate <=> Succinate. Reaction R02164 (CBR64_15115, CBR64_15110, CBR64_15125, CBR64_15120, CBR64_10260, CBR64_10265), as in step 8 of module M00009.
7. Succinate <=> Succinyl-CoA. Reaction R00405 (CBR64_14050, CBR64_14045), as in step 7 of module M00009.
8. Succinyl-CoA <=> 2-Oxoglutarate. Reaction R01197. No gene is listed for this step.
9. 2-Oxoglutarate <=> Isocitrate. Reaction R00267 (CBR64_14170), as in step 3 of module M00009.
10. Isocitrate <=> cis-Aconitate. Reaction R01900 (CBR64_17520), as in step 2 of module M00009.
11. cis-Aconitate <=> Citrate. Reaction R01325 (CBR64_17520), as in step 2 of module M00009.
12. Citrate <=> (3S)-Citryl-CoA. Reaction R01322. No gene is listed for this step.
13. (3S)-Citryl-CoA <=> Oxaloacetate + Acetyl-CoA. Reaction R00354. No gene is listed for this step.

Tetrahydrofolate biosynthesis, GTP => THF (module M00126, partly present):
1. GTP <=> Formamidopyrimidine nucleoside triphosphate. GTP + H2O <=> Formamidopyrimidine nucleoside triphosphate (R00428, EC 3.5.4.16). Catalysed by GTP cyclohydrolase IA: CBR64_04105.
2. Formamidopyrimidine nucleoside triphosphate <=> 2,5-Diaminopyrimidine nucleoside triphosphate. Formamidopyrimidine nucleoside triphosphate + H2O <=> 2,5-Diaminopyrimidine nucleoside triphosphate + Formate (R05046, EC 3.5.4.16). Catalysed by GTP cyclohydrolase IA: CBR64_04105.
3. 2,5-Diaminopyrimidine nucleoside triphosphate <=> 2,5-Diamino-6-(5'-triphosphoryl-3',4'-trihydroxy-2'-oxopentyl)-amino-4-oxopyrimidine (R05048, EC 3.5.4.16). Catalysed by GTP cyclohydrolase IA: CBR64_04105.
